A KEGG organism pathway
Organism: Buchnera aphidicola Bp (Baizongia pistaciae) (Prokaryotes > Bacteria > Enterobacteria > Buchnera)
Derived from the reference map by orthology, which does not show that the pathway is active here.

[Genes]
ssb (bbp_488): single-strand binding protein [K03111]
recB (bbp_404): exodeoxyribonuclease V beta chain [K03582; EC 3.1.11.5]
recC (bbp_403): exodeoxyribonuclease V gamma chain [K03583; EC 3.1.11.5]
recD (bbp_405): exodeoxyribonuclease V alpha chain [K03581; EC 3.1.11.5]
dnaE (bbp_220): DNA polymerase III alpha subunit [K02337; EC 2.7.7.7]
dnaN (bbp_011): putative DNA polymerase III beta chain [K02338; EC 2.7.7.7]
dnaX (bbp_425): DNA polymerase III subunit gamma [K02343; EC 2.7.7.7]
holA (bbp_396): DNA polymerase III delta subunit [K02340; EC 2.7.7.7]
holB (bbp_324): DNA polymerase III delta' subunit [K02341; EC 2.7.7.7]
dnaQ (bbp_230): putative DNA polymerase III epsilon chain [K02342; EC 2.7.7.7]

The pathway described above: Homologous recombination - Buchnera aphidicola Bp (Baizongia pistaciae)
KEGG pathway bab03440
Class: Genetic Information Processing > Replication and repair
